One subsystem of SRR9274897.asm1 (Gibbons-Lab/2021_microbiome_course_data), a genome-scale metabolic model of an organism or community that the file does not name: 4 reactions and 2 genes.
The model file names no subsystems; reactions are grouped by the subsystem or pathway that their identifiers have in BiGG, VMH, KEGG or MetaCyc, so a group may be only a fragment of its pathway.

reaction | equation | compartment | EC | gene rule | PMID
Cadmium  Cd2  transport out via proton antiport  cytosolexternal | Cadmium [cytosol] + H+ [periplasm] => Cadmium [extracellular space] + H+ [cytosol] | several | - | k141_131_89 and k141_139_59 | -
Cadmium  Cd2  transport out via proton antiport  periplasmexternal | Cadmium [periplasm] + H+ [periplasm] => Cadmium [extracellular space] + H+ [cytosol] | several | - | k141_131_89 and k141_139_59 | -
Zinc  Zn2  transport out via proton antiport  cytosolexternal | H+ [periplasm] + Zinc [cytosol] => H+ [cytosol] + Zinc [extracellular space] | several | - | k141_139_59 or (k141_131_89 and k141_139_59) | -
Zinc  Zn2  transport out via proton antiport  periplasmexternal | H+ [periplasm] + Zinc [periplasm] => H+ [cytosol] + Zinc [extracellular space] | several | - | k141_139_59 or (k141_131_89 and k141_139_59) | -

Subsystem: Heavy Metal Tolerance